Glycosphingolipid biosynthesis - ganglio series in Pediococcus claussenii (strain ATCC BAA-344 / DSM 14800 / JCM 18046 / KCTC 3811 / P06)
Subsystem of Path2Models BMID000000140921, a genome-scale metabolic model of Pediococcus claussenii (strain ATCC BAA-344 / DSM 14800 / JCM 18046 / KCTC 3811 / P06). It holds 2 reactions and 1 gene.
The model assigns no subsystems; reactions are grouped by the KEGG pathway of their KEGG reaction, so a group may be only a fragment of its pathway. Arrows are two-way because the pipeline did not curate directions.

reaction | equation | compartment | EC | gene rule | PMID
(N-Acetylneuraminyl)-galactosylglucosylceramide N-acetylgalactosaminyltransferase | H(+) + UDP + beta-D-GalNAc-(1->4)-[alpha-Neu5Ac-(2->3)]-beta-D-Gal-(1->4)-beta-D-Glc-(1<->1')-Cer <=> UDP-N-acetyl-alpha-D-galactosamine + alpha-N-acetylneuraminyl-(2->3)-alpha-D-galactosyl-(1->4)-beta-D-glucosyl-(1<->1)-ceramide | intracellular | 2.4.1.165, 2.4.1.92 | PECL_1603 | -
N-Acetyl-D-galactosaminyl-(N-acetylneuraminyl)-D-galactosyl-D- glucosylceramide N-acetylhexosaminohydrolase | H2O + beta-D-GalNAc-(1->4)-[alpha-Neu5Ac-(2->3)]-beta-D-Gal-(1->4)-beta-D-Glc-(1<->1')-Cer <=> N-acetyl-D-galactosamine + alpha-N-acetylneuraminyl-(2->3)-alpha-D-galactosyl-(1->4)-beta-D-glucosyl-(1<->1)-ceramide | intracellular | 3.2.1.52 | PECL_1603 | -